N-Glycan biosynthesis in Paenibacillus sp. (strain JDR-2)
Subsystem of Path2Models BMID000000142012, a genome-scale metabolic model of Paenibacillus sp. (strain JDR-2). It holds 1 reaction and 1 gene.
The model assigns no subsystems; reactions are grouped by the KEGG pathway of their KEGG reaction, so a group may be only a fragment of its pathway. Arrows are two-way because the pipeline did not curate directions.

1. GDPmannose:dolichyl-phosphate O-beta-D-mannosyltransferase (MNXR59218_i), EC 2.4.1.83
   H(+) + GDP-alpha-D-mannose + Dolichyl phosphate ⇌ Dolichyl phosphate D-mannose + GDP(2-)  (intracellular)
   Genes: Pjdr2_0086